Cardiolipin Biosynthesis CL(16:0/19:0/i-22:0/i-22:0) (SMP0281240)

Organism: Mus musculus
Category: Metabolite Pathway / Metabolic

Description:
Cardiolipin (CL) is an important component of the inner mitochondrial membrane where it constitutes about 20% of the total lipid composition. It is essential for the optimal function of numerous enzymes that are involved in mitochondrial energy metabolism (Wikipedia). Cardiolipin biosynthesis occurs mainly in the mitochondria, but there also exists an alternative synthesis route for CDP-diacylglycerol that takes place in the endoplasmic reticulum. This second route may supplement this pathway. All membrane-localized enzymes are coloured dark green in the image. First, dihydroxyacetone phosphate (or glycerone phosphate) from glycolysis is used by the cytosolic enzyme glycerol-3-phosphate dehydrogenase [NAD(+)] to synthesize sn-glycerol 3-phosphate. Second, the mitochondrial outer membrane enzyme glycerol-3-phosphate acyltransferase esterifies an acyl-group to the sn-1 position of sn-glycerol 3-phosphate to form 1-acyl-sn-glycerol 3-phosphate (lysophosphatidic acid or LPA). Third, the enzyme 1-acyl-sn-glycerol-3-phosphate acyltransferase converts LPA into phosphatidic acid (PA or 1,2-diacyl-sn-glycerol 3-phosphate) by esterifying an acyl-group to the sn-2 position of the glycerol backbone. PA is then transferred to the inner mitochondrial membrane to continue cardiolipin synthesis. Fourth, magnesium-dependent phosphatidate cytidylyltransferase catalyzes the conversion of PA into CDP-diacylglycerol. Fifth, CDP-diacylglycerol--glycerol-3-phosphate 3-phosphatidyltransferase synthesizes phosphatidylglycerophosphate (PGP). Sixth, phosphatidylglycerophosphatase and protein-tyrosine phosphatase dephosphorylates PGP to form phosphatidylglycerol (PG). Last, cardiolipin synthase catalyzes the synthesis of cardiolipin by transferring a phosphatidyl group from a second CDP-diacylglycerol to PG. It requires a divalent metal cation cofactor.

Reactions among these elements:
1. Dihydroxyacetone phosphate + NADH => Glycerol 3-phosphate + NAD; catalysed by Glycerol-3-phosphate dehydrogenase [NAD(+)], cytoplasmic (Gpd1)

Proteins:
Glycerol-3-phosphate dehydrogenase [NAD(+)], cytoplasmic (Gpd1, P13707); Glycerol-3-phosphate dehydrogenase [NAD(+)], cytoplasmic (Gpd1, Q5DTS5); 1-Acyl-sn-glycerol-3-phosphate acyltransferase epsilon (Agpat5, Q9D1E8); 1-acyl-sn-glycerol-3-phosphate acyltransferase epsilon (Agpat5, Q8CGN6); Phosphatidate cytidylyltransferase 2 (Cds2, Q99L43); Phosphatidate cytidylyltransferase 2 (Cds2, Q6NSU1); CDP-diacylglycerol--glycerol-3-phosphate 3-phosphatidyltransferase, mitochondrial (Pgs1, Q8BHF7); CDP-diacylglycerol--glycerol-3-phosphate 3-phosphatidyltransferase, mitochondrial (Pgs1, Q8R4R7); Phosphatidylglycerophosphatase and protein-tyrosine phosphatase 1 (Ptpmt1, Q66GT5); Phosphatidylglycerophosphatase and protein-tyrosine phosphatase 1 (Ptpmt1, Q9D622); Glycerol-3-phosphate acyltransferase; Cardiolipin synthase

Genes in the diagram:
Gpam, Crls1

Metabolites:
CDP-DG(i-22:0/i-22:0); Coenzyme A; Cytidine monophosphate; Cytidine triphosphate; Dihydroxyacetone phosphate; Glycerol 3-phosphate; Hydrogen Ion; LysoPA(16:0/0:0); NAD; NADH; Nonadecanoyl-CoA; PG(16:0/16:0); PGP(16:0/19:0); Phosphate; Pyrophosphate; Water

References:
PMID 3027100, PMID 3755721, PMID 3015943, PMID 1721057, PMID 16682971, PMID 16141072